Lactobacillus crustorum JCM 15951 (Tjmoutinho/Lactobacillus), a genome-scale metabolic model of Companilactobacillus crustorum: subsystems with one or two reactions
The model file names no subsystems; reactions are grouped by the subsystem or pathway that their identifiers have in BiGG, VMH, KEGG or MetaCyc, so a group may be only a fragment of its pathway.

Biosynthesis of siderophore group nonribosomal peptides
- H2O + Isochorismate -> Pyruvate + 2,3-Dihydroxy-2,3-dihydrobenzoate in the cytosol. Isochorismate pyruvate-hydrolase (EC 3.3.2.1), encoded by 1423737_._3_._peg_._98.

Limonene and pinene degradation
- H2O + NAD + trans-2-Methyl-5-isopropylhexa-2,5-dienal <-> NADH + 2 H+ + trans-2-Methyl-5-isopropylhexa-2,5-dienoic acid in the cytosol. trans-2-Methyl-5-isopropylhexa-2,5-dienal dehydrogenase (EC 1.2.1.-), encoded by 1423737_._3_._peg_._874.
- H2O + NAD + cis-2-Methyl-5-isopropylhexa-2,5-dienal <-> NADH + 2 H+ + cis-2-Methyl-5-isopropylhexa-2,5-dienoic acid in the cytosol. cis-2-Methyl-5-isopropylhexa-2,5-dienal dehydrogenase (EC 1.2.1.-), encoded by 1423737_._3_._peg_._874.

S-adenosyl-L-methionine cycle I
- S-Ribosylhomocysteine -> Homocysteine + 4-5-dihydroxy-2-3-pentanedione in the cytosol. S-ribosylhomocysteine lyase (EC 4.4.1.21), encoded by 1423737_._3_._peg_._1413.

glycerol-3-phosphate to cytochrome bo oxidase electron transfer
- Glycerol-3-phosphate + Ubiquinone-8 -> Glycerone-phosphate + Ubiquinol-8 in the cytosol. sn-glycerol 3-phosphate:ubiquinone-8 oxidoreductase (EC 1.1.5.3, 1.1.99.5), encoded by 1423737_._3_._peg_._586.
- Glycerol-3-phosphate + 2-Demethylmenaquinone 8 -> Glycerone-phosphate + 2-Demethylmenaquinol 8 in the cytosol. anaerobic glycerol-3-phosphate dehydrogenase (EC 1.1.5.3, 1.1.99.5), encoded by 1423737_._3_._peg_._586.

(aminomethyl)phosphonate degradation
- H2O + PPi -> 2 Phosphate + H+ in the cytosol. diphosphate phosphohydrolase (EC 3.6.1.1), encoded by 1423737_._3_._peg_._1794.

Vitamin B6 metabolism
- H2O + NAD + D-Erythrose4-phosphate -> NADH + 2 H+ + 4-Phosphoerythronate in the cytosol. D-erythrose 4-phosphate:NAD+ oxidoreductase (EC 1.2.1.72), encoded by 1423737_._3_._peg_._1905.
- L-Glutamine + Glyceraldehyde3-phosphate + D-Ribulose5-phosphate -> 3 H2O + Phosphate + Pyridoxal phosphate + L-Glutamate + H+ in the cytosol. Pyridoxal 5-phosphate synthase, no gene assigned.

Taurine and hypotaurine metabolism
- ATP + Acetate <-> ADP + Acetylphosphate in the cytosol. ATP:acetate phosphotransferase (EC 2.7.2.1, 2.7.2.15), encoded by 1423737_._3_._peg_._1370 or 1423737_._3_._peg_._1989 or 1423737_._3_._peg_._723.
- Phosphate + Acetyl-CoA <-> CoA + Acetylphosphate in the cytosol. acetyl-CoA:phosphate acetyltransferase (EC 2.3.1.8), encoded by 1423737_._3_._peg_._747.

pyruvate fermentation to opines
- H2O + NAD + beta-Alanopine <-> NADH + Pyruvate + H+ + beta-Alanine in the cytosol. N-(D-1-carboxyethyl)-beta-alanine:NAD+ oxidoreductase (beta-alanine-forming) (EC 1.5.1.26), encoded by 1423737_._3_._peg_._1520.

Phenylalanine metabolism
- NAD + CoA + Acetaldehyde <-> NADH + Acetyl-CoA + H+ in the cytosol. acetaldehyde:NAD+ oxidoreductase (CoA-acetylating) (EC 1.2.1.10), encoded by 1423737_._3_._peg_._721.

Fatty Acid Degradation
- 2 Acetyl-CoA <-> CoA + Acetoacetyl-CoA in the cytosol. Acetyl-CoA:acetyl-CoA C-acetyltransferase (EC 2.3.1.9), encoded by 1423737_._3_._peg_._509 or 1423737_._3_._peg_._509.
- NAD + 1-Alcohol <-> NADH + H+ + RCHO in the cytosol. primary_alcohol:NAD+ oxidoreductase (EC 1.1.1.1, 1.1.1.71), encoded by 1423737_._3_._peg_._1317 or 1423737_._3_._peg_._721 or 1423737_._3_._peg_._953.

poly(ribitol phosphate) wall teichoic acid biosynthesis I (B. subtilis)
- UDP-N-acetyl-D-mannosamine + Undecaprenyl diphospho N-acetyl-glucosamine <-> UDP + N-Acetyl-beta-D-mannosaminyl-1,4-N-acetyl-D- glucosaminyldiphosphoundecaprenol in the cytosol. UDP-N-acetyl-D-mannosamine:N-acetyl-beta-D-glucosaminyldiphosphoundecaprenol beta-1,4-N-acetylmannosaminyltransferase (EC 2.4.1.187), encoded by 1423737_._3_._peg_._236.

Steroid biosynthesis
- S-Adenosyl-L-methionine + Cycloartenol <-> S-Adenosyl-homocysteine + H+ + 24-Methylenecycloartanol in the cytosol. rxn07312 (EC 2.1.1.41), encoded by 1423737_._3_._peg_._1519.
- S-Adenosyl-L-methionine + Zymosterol <-> S-Adenosyl-homocysteine + H+ + Fecosterol in the cytosol. S-Adenosyl-L-methionine:zymosterol C-methyltransferase (EC 2.1.1.41), encoded by 1423737_._3_._peg_._1519.

fructan biosynthesis
- 2 Sucrose <-> D-Glucose + 1F-beta-D-Fructosylsucrose in the cytosol. sucrose:sucrose 1'-beta-D-fructosyltransferase (EC 2.4.1.99), encoded by 1423737_._3_._peg_._238.

glycerol degradation I
- Glycerol [cytosol] <-> Glycerol [extracellular]. glycerol transport in/out via diffusion reversible, encoded by 1423737_._3_._peg_._27 or 1423737_._3_._peg_._352 or 1423737_._3_._peg_._644.

citrate lyase activation
- ATP + Dephospho-CoA <-> Adenine + 2'-(5''-triphosphoribosyl)-3'-dephospho-CoA in the cytosol. ATP:3'-dephospho-CoA 5-triphosphoribosyltransferase (EC 2.4.2.52, 2.7.8.25), encoded by 1423737_._3_._peg_._1338.

Sphingolipid metabolism
- Neu5Ac + Cerebroside <-> H2O + GM4 in the cytosol. Acylneuraminyl hydrolase (EC 3.2.1.18), encoded by 1423737_._3_._peg_._667.

Clavulanic acid biosynthesis
- L-Arginine + Glyceraldehyde3-phosphate <-> Phosphate + H+ + L-N2-(2-Carboxyethyl)arginine in the cytosol. rxn03762 (EC 2.5.1.66), encoded by 1423737_._3_._peg_._364 or 1423737_._3_._peg_._592.

Carbon fixation in photosynthetic organisms
- Sedoheptulose 1,7-bisphosphate <-> Glycerone-phosphate + D-Erythrose4-phosphate in the cytosol. Sedoheptulose 1,7-bisphosphate D-glyceraldehyde-3-phosphate-lyase (EC 4.1.2.-, 4.1.2.13), encoded by 1423737_._3_._peg_._518.
- Phosphate + D-fructose-6-phosphate -> H2O + Acetylphosphate + D-Erythrose4-phosphate in the cytosol. D-fructose-6-phosphate D-erythrose-4-phosphate-lyase (adding phosphate; acetyl-phosphate-forming) (EC 4.1.2.22), encoded by 1423737_._3_._peg_._66.

Synthesis and degradation of ketone bodies
- H2O + Acetyl-CoA + Acetoacetyl-CoA -> CoA + H+ + HMG-CoA in the cytosol. acetyl-CoA:acetoacetyl-CoA C-acetyltransferase (thioester-hydrolysing, carboxymethyl-forming) (EC 2.3.3.10, 4.1.3.5), encoded by 1423737_._3_._peg_._507.

Arachidonic acid metabolism
- 2 GSH + 15(S)-HPETE <-> H2O + Oxidized glutathione + 15(S)-HETE in the cytosol. Glutathione: 15-HPETE oxidoreductase (EC 1.11.1.9), encoded by 1423737_._3_._peg_._807.
- 2 GSH + 5(S)-HPETE <-> H2O + Oxidized glutathione + 5-HETE in the cytosol. Glutathione: 5-HPETE oxidoreductase (EC 1.11.1.9), encoded by 1423737_._3_._peg_._807.

Ether lipid metabolism
- CMP + 2 H+ + Plasmenylethanolamine <-> CDPethanolamine + 1-Alkenyl-2-acylglycerol in the cytosol. rxn07261 (EC 2.7.8.1), encoded by 1423737_._3_._peg_._395.
- CDPethanolamine + 1-Alkyl-2-acylglycerol <-> CMP + 2 H+ + 1-Alkyl-2-acylglycerophosphoethanolamine in the cytosol. CDPethanolamine:1-alkyl-2-acylglycerol ethanolaminephosphotransferase (EC 2.7.8.1), encoded by 1423737_._3_._peg_._395.

Lipoic acid metabolism
- ATP + Lipoate <-> PPi + Lipoyl-AMP in the cytosol. ATP:lipoate adenylyltransferase (EC 2.7.7.63), encoded by 1423737_._3_._peg_._1717.

superpathway of chorismate metabolism
- H2O + GTP -> Formate + H+ + 7,8-Dihydroneopterin 3'-triphosphate in the cytosol. GTP 7,8-8,9-dihydrolase (EC 3.5.4.16), encoded by 1423737_._3_._peg_._2008.
- 1-4-Dihydroxy-2-naphthoate + Farnesylfarnesylgeraniol -> CO2 + PPi + 2-Demethylmenaquinol 8 in the cytosol. 1,4-dihydroxy-2-naphthoate octaprenyltransferase (EC 2.5.1.74), no gene assigned.

Polycyclic aromatic hydrocarbon degradation
- H2O + NAD + 1-Hydroxy-2-naphthaldehyde <-> NADH + 2 H+ + 1-Hydroxy-2-naphthoate in the cytosol. rxn03921 (EC 1.2.1.-), encoded by 1423737_._3_._peg_._874.
- H2O + NAD + o-Formylbenzoic acid <-> NADH + 2 H+ + Phthalate in the cytosol. 2-formylbenzoate:NAD+ oxidoreductase (EC 1.2.1.78), encoded by 1423737_._3_._peg_._874.

Lysine degradation
- 2-Oxo-6-aminocaproate -> H2O + H+ + delta1-Piperideine-2-carboxylate in the cytosol. 6-Amino-2-oxohexanoate cyclation, no gene assigned.
- H2O + NADP + Lysopine <-> NADPH + Pyruvate + L-Lysine + H+ in the cytosol. N2-(D-1-carboxylethyl)-L-lysine:NADP+ oxidoreductase (L-lysine-forming) (EC 1.5.1.16), encoded by 1423737_._3_._peg_._1977.

Phenylalanine, tyrosine and tryptophan biosynthesis
- H+ + Prephenate -> H2O + CO2 + Phenylpyruvate in the cytosol. prephenate hydro-lyase (decarboxylating; phenylpyruvate-forming) (EC 4.2.1.51, 4.2.1.91), encoded by 1423737_._3_._peg_._350 or 1423737_._3_._peg_._351.
- H+ + Pretyrosine -> H2O + CO2 + L-Phenylalanine in the cytosol. L-arogenate hydro-lyase (decarboxylating; L-phenylalanine-forming) (EC 4.2.1.51, 4.2.1.91), encoded by 1423737_._3_._peg_._350 or 1423737_._3_._peg_._351.

Chloroalkane and chloroalkene degradation
- NAD + trans-3-Chloro-2-propene-1-ol <-> NADH + H+ + 3-Chloroallyl aldehyde in the cytosol. trans-3-Chloro-2-propene-1-ol:NAD+ oxidoreductase (EC 1.1.1.1), encoded by 1423737_._3_._peg_._1317 or 1423737_._3_._peg_._721 or 1423737_._3_._peg_._953.
- NAD + cis-3-Chloro-2-propene-1-ol <-> NADH + H+ + cis-3-Chloroallyl aldehyde in the cytosol. cis-3-Chloro-2-propene-1-ol:NAD+ oxidoreductase (EC 1.1.1.1), encoded by 1423737_._3_._peg_._1317 or 1423737_._3_._peg_._721 or 1423737_._3_._peg_._953.

Aminobenzoate degradation
- H2O + DNTP <-> H+ + PNP + DETP in the cytosol. rxn03721 (EC 3.1.8.1), encoded by 1423737_._3_._peg_._1147.
- H2O + Paraoxon <-> H+ + PNP + Diethylphosphoric acid in the cytosol. rxn03837 (EC 3.1.8.1), encoded by 1423737_._3_._peg_._1147.

Flavone and flavonol biosynthesis
- S-Adenosyl-L-methionine + Apigenin <-> S-Adenosyl-homocysteine + H+ + Acacetin in the cytosol. S-Adenosyl-L-methionine:5,7,4'-trihydroxyflavone 4'-O-methyltransferase (EC 2.1.1.75), encoded by 1423737_._3_._peg_._1686.

Butanoate metabolism
- ACTN <-> (S)-Acetoin in the cytosol. (R)-Acetoin racemase (EC 5.1.2.4), encoded by 1423737_._3_._peg_._1201.
- ATP + CoA + Acetoacetate -> PPi + AMP + H+ + Acetoacetyl-CoA in the cytosol. Acetoacetate:CoA ligase (AMP-forming) (EC 6.2.1.16), encoded by 1423737_._3_._peg_._113 or 1423737_._3_._peg_._12 or 1423737_._3_._peg_._121.

rubber biosynthesis
- Isopentenyldiphosphate + Farnesyldiphosphate -> PPi + H+ + trans,trans,cis-Geranylgeranyl diphosphate in the cytosol. Farnesyl diphosphate:Isopentenyl diphosphate farnesyl cistransferase (EC 2.5.1.-), encoded by 1423737_._3_._peg_._1457.

Nitrogen metabolism
- H2O + NADP + Nitrite <-> NADPH + H+ + Nitrate in the cytosol. nitrite:NADP+ oxidoreductase (EC 1.7.1.2, 1.7.1.3), encoded by 1423737_._3_._peg_._1600.

sophoraflavanone G biosynthesis
- DMAPP + Leachianone G <-> PPi + H+ + Sophoraflavanone G in the cytosol. dimethylallyl-diphosphate:leachianone-G 2''-dimethylallyltransferase (EC 2.5.1.71), encoded by 1423737_._3_._peg_._1394.

glycerol degradation V
- Phosphoenolpyruvate + Glycerone <-> Pyruvate + Glycerone-phosphate in the cytosol. Phosphoenolpyruvate:glycerone phosphotransferase (EC 2.7.1.121), encoded by 1423737_._3_._peg_._645 or 1423737_._3_._peg_._645 or 1423737_._3_._peg_._646 or 1423737_._3_._peg_._647.

heterolactic fermentation
- NAD + 6-Phospho-D-gluconate <-> NADH + CO2 + D-Ribulose5-phosphate in the cytosol. rxn11040 (EC 1.1.1.343, 1.1.1.44), encoded by 1423737_._3_._peg_._1361 or 1423737_._3_._peg_._2169 or 1423737_._3_._peg_._998.

ATP biosynthesis
- ADP [cytosol] + Phosphate [cytosol] + 4 H+ [extracellular] <-> H2O [cytosol] + ATP [cytosol] + 3 H+ [cytosol]. F(1)-ATPase (EC 3.6.3.14, 7.1.2.2), encoded by 1423737_._3_._peg_._1330 and 1423737_._3_._peg_._1331 and 1423737_._3_._peg_._1332 and 1423737_._3_._peg_._1333 and 1423737_._3_._peg_._1334.

D-Alanine metabolism
- L-Alanine <-> D-Alanine in the cytosol. alanine racemase (EC 5.1.1.1), encoded by 1423737_._3_._peg_._1063 or 1423737_._3_._peg_._1388.
- ATP + 2 D-Alanine -> ADP + Phosphate + H+ + Ala-Ala in the cytosol. D-AlanineD-Alanine ligase (ADP-forming) (EC 6.3.2.4), no gene assigned.

Fatty acid biosynthesis
- ATP + CoA + Palmitate -> PPi + AMP + H+ + Palmitoyl-CoA in the cytosol. Palmitate:CoA ligase (AMP-forming) (EC 6.2.1.3), encoded by 1423737_._3_._peg_._113 or 1423737_._3_._peg_._12 or 1423737_._3_._peg_._121.
- CoA + CO2 + Acetoacetyl-ACP -> Acetyl-CoA + Malonyl-acyl-carrierprotein- in the cytosol. FabH (EC 2.3.1.180), no gene assigned.

Lipopolysaccharide biosynthesis
- CTP + KDO -> PPi + H+ + CMP-KDO in the cytosol. CTP:3-deoxy-D-manno-octulosonate cytidylyltransferase (EC 2.7.7.38), encoded by 1423737_._3_._peg_._1458.

superpathway of methylglyoxal degradation
- D-Lactate + Ubiquinone-8 -> Pyruvate + Ubiquinol-8 in the cytosol. D-lactate dehydrogenase (EC 1.1.-.-, 1.1.2.4, 1.1.5.-), encoded by 1423737_._3_._peg_._1644 or 1423737_._3_._peg_._2092.

aerobic respiration I (cytochrome c)
- NADH + H+ + Ubiquinone-8 -> NAD + Ubiquinol-8 in the cytosol. dihydronicotinamide adenine dinucleotide-coenzyme Q reductase (EC 1.6.5.2, 1.6.5.3, 1.6.5.9), encoded by 1423737_._3_._peg_._1994.

dibenzothiophene desulfurization
- H2O + 2'-Hydroxybiphenyl-2-sulfinate <-> Sulfite + 2-Biphenylol in the cytosol. 2'-hydroxybiphenyl-2-sulfinate sulfohydrolase (EC 3.13.1.3), encoded by 1423737_._3_._peg_._1504 or 1423737_._3_._peg_._344.

Carotenoid biosynthesis
- Violaxanthin <-> Neoxanthin in the cytosol. violaxanthin-neoxanthin isomerase (epoxide-opening) (EC 5.3.99.9), encoded by 1423737_._3_._peg_._1027 or 1423737_._3_._peg_._260.
- 9'-cis-Neoxanthin <-> 9-cis-Violaxanthin in the cytosol. violaxanthin-neoxanthin isomerase (epoxide-opening) (EC 5.3.99.9), encoded by 1423737_._3_._peg_._1027 or 1423737_._3_._peg_._260.

Cyanoamino acid metabolism
- (Z)-Phenylacetaldehyde oxime <-> H2O + Benzyl cyanide in the cytosol. (Z)-phenylacetaldehyde-oxime hydro-lyase (EC 4.99.1.7), encoded by 1423737_._3_._peg_._1063.

Metabolism of xenobiotics by cytochrome P450
- NADH + H+ + Chloral hydrate <-> H2O + NAD + Trichloroethanol in the cytosol. Trichloroethanol:NAD+ oxidoreductase (EC 1.1.1.1), encoded by 1423737_._3_._peg_._1317 or 1423737_._3_._peg_._721 or 1423737_._3_._peg_._953.

Glycerolipid metabolism
- ATP + Glycerol <-> ADP + H+ + Glycerol-3-phosphate in the cytosol. ATP:glycerol 3-phosphotransferase (EC 2.7.1.30), encoded by 1423737_._3_._peg_._231 or 1423737_._3_._peg_._232 or 1423737_._3_._peg_._358.
- NAD + Glycerol <-> NADH + H+ + D-Glyceraldehyde in the cytosol. Glycerol:NAD+ oxidoreductase (EC 1.1.1.-, 1.1.1.1, 1.1.1.21), encoded by 1423737_._3_._peg_._1317 or 1423737_._3_._peg_._721 or 1423737_._3_._peg_._953.

Ascorbate and aldarate metabolism
- Phosphate + H+ + GDP-L-galactose <-> GDP + L-Galactose 1-phosphate in the cytosol. rxn07493 (EC 2.7.7.-, 2.7.7.69), encoded by 1423737_._3_._peg_._1515.

Glycosphingolipid biosynthesis - ganglio series
- CMP-N-acetylneuraminate + GM3 <-> CMP + H+ + GD3 in the cytosol. CMP-N-acetylneuraminate:alpha-N-acetylneuraminyl-2,3-beta-D-galactoside alpha-2,8-N-acetylneuraminyltransferase (EC 2.4.99.8), encoded by 1423737_._3_._peg_._1213.

Benzoate degradation
- H+ + 4-Carboxymuconolactone -> CO2 + 3-oxoadipate-enol-lactone in the cytosol. 4-Carboxymuconolactone carboxy-lyase (EC 4.1.1.44), encoded by 1423737_._3_._peg_._38.
- H2O + NAD + CO2 + Quinol -> NADH + O2 + 2 H+ + 4-Hydroxybenzoate in the cytosol. 4-hydroxybenzoate,NADH:oxygen oxidoreductase (1-hydroxylating, decarboxylating) (EC 1.14.13.64), no gene assigned.

long-chain fatty acid activation
- ATP + CoA + ocdca -> PPi + AMP + H+ + strcoa in the cytosol. acyl-coenzyme A ligase (EC 6.2.1.3), encoded by 1423737_._3_._peg_._113 or 1423737_._3_._peg_._12 or 1423737_._3_._peg_._121.
- ATP + CoA + Myristic acid -> PPi + AMP + H+ + Myristoyl-CoA in the cytosol. acyl-coenzyme A ligase (EC 6.2.1.3), encoded by 1423737_._3_._peg_._113 or 1423737_._3_._peg_._12 or 1423737_._3_._peg_._121.

L-lysine biosynthesis V
- NADPH + H+ + N2-Acetyl-L-aminoadipyl-delta-phosphate -> NADP + Phosphate + N2-Acetyl-L-aminoadipate semialdehyde in the cytosol. rxn04658 (EC 1.2.1.-), encoded by 1423737_._3_._peg_._874.

Atrazine degradation
- H2O + Biuret <-> NH3 + Allophanate in the cytosol. biuret amidohydrolase (EC 3.5.1.84), encoded by 1423737_._3_._peg_._1643 or 1423737_._3_._peg_._1961.

superpathway of cytosolic glycolysis (plants), pyruvate dehydrogenase and TCA cycle
- NAD + CoA + 2-Oxoglutarate <-> NADH + CO2 + Succinyl-CoA in the cytosol. 2-Oxoglutarate dehydrogenase complex (EC 1.2.1.M9, 1.2.4.2, 1.8.1.4), encoded by 1423737_._3_._peg_._9.

Drug metabolism - other enzymes
- PRPP + 5-FU <-> PPi + 5-Fluorouridine monophosphate in the cytosol. 5-fluorouridine monophosphate:diphosphate phospho-alpha-D-ribosyl-transferase (EC 2.4.2.10), encoded by 1423737_._3_._peg_._1445.
- H2O + H+ + 5'-Deoxy-5-fluorocytidine <-> NH3 + Doxifluridine in the cytosol. 5'-deoxy-5-fluorocytidine aminohydrolase (EC 3.5.4.5), encoded by 1423737_._3_._peg_._1216.

C5-Branched dibasic acid metabolism
- CO2 + 2-Oxobutyrate <-> H+ + Methyloxaloacetate in the cytosol. methyloxaloacetate carboxy-lyase (2-oxobutanoate-forming) (EC 4.1.1.3), encoded by 1423737_._3_._peg_._1702.

Tyrosine metabolism
- O2 + 2 p-hydroxyphenylpyruvate <-> 2 CO2 + 2 4-Hydroxyphenylacetate in the cytosol. 4-Hydroxyphenylpyruvate:oxygen oxidoreductase (decarboxylating) (EC 1.2.3.13), encoded by 1423737_._3_._peg_._1151 or 1423737_._3_._peg_._1152.
- NAD + 3,4-Dihydroxyphenylethyleneglycol <-> NADH + H+ + 3,4-Dihydroxymandelaldehyde in the cytosol. 3,4-Dihydroxyphenylethyleneglycol:NAD+ oxidoreductase (EC 1.1.1.1), encoded by 1423737_._3_._peg_._1317 or 1423737_._3_._peg_._721 or 1423737_._3_._peg_._953.

sedoheptulose bisphosphate bypass
- ATP + Sedoheptulose7-phosphate <-> ADP + H+ + Sedoheptulose 1,7-bisphosphate in the cytosol. ATP:Sedoheptulose 7-phosphate 1-phosphotransferase (EC 2.7.1.11), encoded by 1423737_._3_._peg_._1535 or 1423737_._3_._peg_._1918.

Polyketide sugar unit biosynthesis
- dTDP-4-amino-4,6-dideoxy-D-glucose <-> NH3 + dTDP-3-oxo-4,6-dideoxy-D-glucose in the cytosol. dTDP-4-amino-4,6-dideoxy-D-glucose ammonia-lyase(dTDP-3-oxo-4,6-dideoxy-D-glucose-forming) (EC 4.3.1.-), encoded by 1423737_._3_._peg_._1484.

pentose phosphate pathway (oxidative branch) I
- NADP + D-glucose-6-phosphate <-> NADPH + H+ + 6-phospho-D-glucono-1-5-lactone in the cytosol. D-glucose-6-phosphate:NADP+ 1-oxidoreductase (EC 1.1.1.363, 1.1.1.49), encoded by 1423737_._3_._peg_._476.

2'-deoxymugineic acid phytosiderophore biosynthesis
- 3 S-Adenosyl-L-methionine <-> 4 H+ + 3 5-Methylthioadenosine + Nicotianamine in the cytosol. S-adenosyl-L-methionine:S-adenosyl-L-methionine 3-amino-3-carboxypropyltransferase (EC 2.5.1.43), encoded by 1423737_._3_._peg_._623.

superpathway of pentose and pentitol degradation
- D-Arabinonate <-> H2O + 2-Dehydro-3-deoxy-D-xylonate in the cytosol. D-Arabinonate hydro-lyase (EC 4.2.1.5), encoded by 1423737_._3_._peg_._1611 or 1423737_._3_._peg_._722.

glycine betaine biosynthesis IV (from glycine)
- S-Adenosyl-homocysteine + H+ + Dimethylglycine -> S-Adenosyl-L-methionine + Sarcosine in the cytosol. S-adenosyl-L-methionine:sarcosine N-methyltransferase (EC 2.1.1.-, 2.1.1.156, 2.1.1.157), no gene assigned.

enterobacterial common antigen biosynthesis
- UDP-N-acetylglucosamine + Undecaprenylphosphate -> UMP + Undecaprenyl diphospho N-acetyl-glucosamine in the cytosol. UDP-N-acetyl-D-glucosamine:undecaprenyl-phosphate N-acetyl-D-glucosamine phosphotransferase (EC 2.7.8.33), no gene assigned.

heptadecane biosynthesis
- ATP + ocdca + ACP -> PPi + AMP + 2 H+ + Octadecanoyl-ACP in the cytosol. stearate-[acyl-carrier-protein] ligase (EC 6.2.1.20), no gene assigned.

L-leucine degradation I
- NAD + CoA + 4MOP -> NADH + CO2 + Isovaleryl-CoA in the cytosol. 4-methyl-2-oxopentanoate:NAD+ oxidoreductase (CoA-mehtylpropanoylating) (EC 1.2.1.25), no gene assigned.

L-isoleucine degradation I
- NAD + CoA + 3MOP -> NADH + CO2 + 2-Methylbutyryl-CoA in the cytosol. (S)-3-methyl-2-oxopentanoate:NAD+ 2-oxidoreductase (CoA-methylbutanoylating) (EC 1.2.1.-, 1.2.1.25), no gene assigned.